# Cardiolipin Biosynthesis CL(a-13:0/a-17:0/18:0/24:0) (SMP0366038)

Organism: Homo sapiens
Category: Metabolite Pathway / Metabolic

## Description
Cardiolipin (CL) is an important component of the inner mitochondrial membrane where it constitutes about 20% of the total lipid composition. It is essential for the optimal function of numerous enzymes that are involved in mitochondrial energy metabolism (Wikipedia). Cardiolipin biosynthesis occurs mainly in the mitochondria, but there also exists an alternative synthesis route for CDP-diacylglycerol that takes place in the endoplasmic reticulum. This second route may supplement this pathway. All membrane-localized enzymes are coloured dark green in the image. First, dihydroxyacetone phosphate (or glycerone phosphate) from glycolysis is used by the cytosolic enzyme glycerol-3-phosphate dehydrogenase [NAD(+)] to synthesize sn-glycerol 3-phosphate. Second, the mitochondrial outer membrane enzyme glycerol-3-phosphate acyltransferase esterifies an acyl-group to the sn-1 position of sn-glycerol 3-phosphate to form 1-acyl-sn-glycerol 3-phosphate (lysophosphatidic acid or LPA). Third, the enzyme 1-acyl-sn-glycerol-3-phosphate acyltransferase converts LPA into phosphatidic acid (PA or 1,2-diacyl-sn-glycerol 3-phosphate) by esterifying an acyl-group to the sn-2 position of the glycerol backbone. PA is then transferred to the inner mitochondrial membrane to continue cardiolipin synthesis. Fourth, magnesium-dependent phosphatidate cytidylyltransferase catalyzes the conversion of PA into CDP-diacylglycerol. Fifth, CDP-diacylglycerol--glycerol-3-phosphate 3-phosphatidyltransferase synthesizes phosphatidylglycerophosphate (PGP). Sixth, phosphatidylglycerophosphatase and protein-tyrosine phosphatase dephosphorylates PGP to form phosphatidylglycerol (PG). Last, cardiolipin synthase catalyzes the synthesis of cardiolipin by transferring a phosphatidyl group from a second CDP-diacylglycerol to PG. It requires a divalent metal cation cofactor.

## Reactions among these elements
1. Dihydroxyacetone phosphate + NADH => Glycerol 3-phosphate + NAD; enzyme: Glycerol-3-phosphate dehydrogenase [NAD(+)], cytoplasmic (GPD1)
2. Anteisotridecanoyl-CoA + Glycerol 3-phosphate => Coenzyme A + LysoPA(a-13:0/0:0); enzyme: Glycerol-3-phosphate acyltransferase (GPAM)
3. LysoPA(a-13:0/0:0) + Anteisoheptadecanoyl-CoA => PA(a-13:0/a-17:0) + Coenzyme A; enzyme: 1-Acyl-sn-glycerol-3-phosphate acyltransferase epsilon (AGPAT5)
4. Cytidine triphosphate + PA(a-13:0/a-17:0) => Pyrophosphate + CDP-DG(a-13:0/a-17:0); enzyme: Phosphatidate cytidylyltransferase 2 (CDS2)
5. CDP-DG(a-13:0/a-17:0) + Glycerol 3-phosphate => PGP(a-13:0/a-17:0) + Cytidine monophosphate; enzyme: CDP-diacylglycerol--glycerol-3-phosphate 3-phosphatidyltransferase, mitochondrial (PGS1)

## Proteins
Glycerol-3-phosphate dehydrogenase [NAD(+)], cytoplasmic (GPD1, P21695); 1-Acyl-sn-glycerol-3-phosphate acyltransferase epsilon (AGPAT5, Q9NUQ2); Phosphatidate cytidylyltransferase 2 (CDS2, O95674); CDP-diacylglycerol--glycerol-3-phosphate 3-phosphatidyltransferase, mitochondrial (PGS1, Q32NB8); Phosphatidylglycerophosphatase and protein-tyrosine phosphatase 1 (PTPMT1, Q8WUK0); Cardiolipin synthase (CRLS1, Q9UJA2); Glycerol-3-phosphate acyltransferase

## Genes in the diagram
GPAM

## Metabolites
Anteisoheptadecanoyl-CoA; Anteisotridecanoyl-CoA; CDP-DG(18:0/24:0); CDP-DG(a-13:0/a-17:0); Coenzyme A; Cytidine monophosphate; Cytidine triphosphate; Dihydroxyacetone phosphate; Glycerol 3-phosphate; Hydrogen Ion; LysoPA(a-13:0/0:0); NAD; NADH; PA(a-13:0/a-17:0); PG(16:0/16:0); PGP(a-13:0/a-17:0); Phosphate; Pyrophosphate; Water

## References
PMID 16678169, PMID 21173190, PMID 22409430, PMID 18238778, PMID 16460752, PMID 24549054, PMID 7772607, PMID 14702039, PMID 17974005